Chlorocyclohexane and chlorobenzene degradation in Listeria monocytogenes
Subsystem of 1639.993 (emmamglass/PATHGENN), a genome-scale metabolic model of Listeria monocytogenes. It holds 7 reactions and 4 genes.
The model file names no subsystems; reactions are grouped by the subsystem or pathway that their identifiers have in BiGG, VMH, KEGG or MetaCyc, so a group may be only a fragment of its pathway.
Identifiers like chiz:HQ393_15120 are KEGG genes, often of other species, which seem to stand in for this genome's matching genes.

- trans-4-Carboxymethylenebut-2-en-4-olide + H2O ⇌ Maleylacetate + H+ in the cytosol. 4-carboxymethylenebut-2-en-4-olide lactonohydrolase (EC 3.1.1.45), encoded by chiz:HQ393_15120 or llu:AKJ09_01258.
- 4-Carboxymethylenebut-2-en-4-olide + H2O ⇌ H+ + Maleylacetate in the cytosol. 4-Carboxymethylenebut-2-en-4-olide lactonohydrolase (EC 3.1.1.45), encoded by chiz:HQ393_15120 or llu:AKJ09_01258.
- 2,5-Dichloro-carboxymethylenebut-2-en-4-olide + H2O → 2,5-Dichloro-4-oxohex-2-enedioate + H+ in the cytosol. 4-carboxymethylenebut-2-en-4-olide lactonohydrolase (EC 3.1.1.45), encoded by chiz:HQ393_15120 or llu:AKJ09_01258.
- 2,3,5-Trichlorodienelactone + H2O → 2,3,5-Trichloromaleylacetate + H+ in the cytosol. 2,3,5-trichlorodienelactone lactonohydrolase (EC 3.1.1.45), encoded by chiz:HQ393_15120 or llu:AKJ09_01258.
- Protoanemonin + H2O ⇌ cis-Acetylacrylate + H+ in the cytosol. Protoanemonin lactonohydrolase (EC 3.1.1.45), encoded by chiz:HQ393_15120 or llu:AKJ09_01258.
- 4-Chlorocatechol + O2 → 5-Chloro-2-hydroxymuconic semialdehyde + H+ in the cytosol. rxn03706 (EC 1.13.11.2), encoded by lmt:LMRG_00333.
- 2,6-Dichlorohydroquinone + H2O + O2 ⇌ Cl- + 2-Chloromaleylacetate + 2 H+ in the cytosol. 26DICHDIOX-RXN (EC 1.13.11.-), encoded by pig:EGT29_02090.